# Sulfur cycle - Fusobacterium ulcerans
KEGG pathway ful01320
Organism: Fusobacterium ulcerans (Prokaryotes > Bacteria > Fusobacteriota > Fusobacterium)
Genes are placed on KEGG's reference pathway by orthology. The organism may not use every step.
Class: Pathway map

Genes:
C4N20_05420: nitrite/sulfite reductase [K00392; EC 1.8.7.1]
